Phycisphaera-mikurensis (paromita98/RECONSTRUCTION-OF-GENOME-SCALE-METABOLIC-MODEL): L-tryptophan degradation V (side chain pathway)
Organism: Phycisphaera mikurensis
25 reactions and 3 genes.

reaction | equation | compartment | EC | gene rule | PMID
Ethanol:NAD+ oxidoreductase | NAD + Ethanol <-> H+ + NADH + Acetaldehyde | cytosol | 1.1.1.1 | - | -
Acetaldehyde:NAD+ oxidoreductase | H2O + NAD + Acetaldehyde -> 2 H+ + NADH + Acetate | cytosol | 1.2.1.3, 1.1.1.70 | NC_017080_1_3040676_3042100 | -
Acetaldehyde:NADP+ oxidoreductase | H2O + NADP + Acetaldehyde -> 2 H+ + NADPH + Acetate | cytosol | 1.2.1.4 | - | -
3-aminopropanal:NAD+ oxidoreductase | 2 H+ + NADH + beta-Alanine <-> H2O + NAD + 3-Aminopropanal | cytosol | 1.2.1.3, 1.1.1.70 | NC_017080_1_3040676_3042100 | -
Glycerol:NAD+ oxidoreductase | NAD + Glycerol <-> H+ + NADH + D-Glyceraldehyde | cytosol | 1.1.1.1 | - | -
Retinol:NAD+ oxidoreductase | NAD + Retinol <-> H+ + NADH + Retinal | cytosol | 1.1.1.1 | - | -
Propane-1,3-diol:NAD+ 1-oxidoreductase | H+ + NADH + Propanal <-> NAD + Optal | cytosol | 1.1.1.1 | - | -
Phenylethylalcohol:NAD+ oxidoreductase | NAD + 2-phenylethanol <-> H+ + NADH + alpha-Tolualdehyde | cytosol | 1.1.1.1 | - | -
Phenylacetaldehyde:NAD+ oxidoreductase | H2O + NAD + alpha-Tolualdehyde <-> H+ + NADH + PACT | cytosol | 1.2.1.39 | NC_017080_1_3040685_3042103 | -
3,4-Dihydroxyphenylacetaldehyde:NAD+ oxidoreductase | H2O + NAD + Protocatechuatealdehyde <-> 2 H+ + NADH + Homoprotocatechuate | cytosol | 1.2.1.3, 1.1.1.70 | NC_017080_1_3040676_3042100 | -
4-Hydroxyphenylethanol:NAD+ oxidoreductase | NAD + Tyrosol <-> H+ + NADH + 4-Hydroxyphenylacetaldehyde | cytosol | 1.1.1.1 | - | -
4-Hydroxyphenylacetaldehyde:NAD+ oxidoreductase | H2O + NAD + 4-Hydroxyphenylacetaldehyde <-> 2 H+ + NADH + 4-Hydroxyphenylacetate | cytosol | 1.2.1.29 | NC_017080_1_1053940_1055418 or NC_017080_1_3040676_3042100 | -
rxn03282 | NAD + 5beta-Cholestane-3alpha,7alpha,26-triol <-> H+ + NADH + 3alpha,7alpha-Dihydroxy-5beta-cholestan-26-al | cytosol | 1.1.1.1 | - | -
3,4-Dihydroxyphenylethyleneglycol:NAD+ oxidoreductase | NAD + 3,4-Dihydroxyphenylethyleneglycol <-> H+ + NADH + 3,4-Dihydroxymandelaldehyde | cytosol | 1.1.1.1 | - | -
3,4-Dihydroxymandelaldehyde:NAD+ oxidoreductase | H2O + NAD + 3,4-Dihydroxymandelaldehyde <-> 2 H+ + NADH + Dihydroxymandelic acid | cytosol | 1.2.1.3, 1.1.1.70 | NC_017080_1_3040676_3042100 | -
3-Methoxy-4-hydroxyphenylglycolaldehyde:NAD+ oxidoreductase | H2O + NAD + 3-Methoxy-4-hydroxyphenylglycolaldehyde <-> 2 H+ + NADH + Vanillylmandelic acid | cytosol | 1.2.1.3, 1.1.1.70 | NC_017080_1_3040676_3042100 | -
3-Methylbutanol:NAD(P) oxidoreductase | NAD + Isoamyl alcohol <-> H+ + NADH + 3-Methylbutanal | cytosol | 1.1.1.1 | - | -
1-hydroxymethylnaphthalene:NAD+ oxidoreductase | NAD + 1-Naphthalenemethanol <-> H+ + NADH + 1-Naphthaldehyde | cytosol | 1.1.1.1 | - | -
(2-naphthyl)methanol:NAD+ oxidoreductase | NAD + (2-Naphthyl)methanol <-> H+ + NADH + 2-Naphthaldehyde | cytosol | 1.1.1.1 | - | -
Trichloroethanol:NAD+ oxidoreductase | H+ + NADH + Chloral hydrate -> H2O + NAD + Trichloroethanol | cytosol | 1.1.1.1 | - | -
alcophosphamide:NAD+ oxidoreductase | H+ + NADH + Aldophosphamide <-> NAD + Alcophosphamide | cytosol | 1.1.1.1 | - | -
2-phenyl-1,3-propanediol monocarbamate:NAD+ oxidoreductase | NAD + 2-Phenyl-1,3-propanediol monocarbamate <-> H+ + NADH + 3-Carbamoyl-2-phenylpropionaldehyde | cytosol | 1.1.1.1 | - | -
4-hydroxy-5-phenyltetrahydro-1,3-oxazin-2-one:NAD+ oxidoreductase | NAD + 4-Hydroxy-5-phenyltetrahydro-1,3-oxazin-2-one <-> H+ + NADH + 5-Phenyl-1,3-oxazinane-2,4-dione | cytosol | 1.1.1.1 | - | -
trans-3-Chloro-2-propene-1-ol:NAD+ oxidoreductase | NAD + trans-3-Chloro-2-propene-1-ol <-> H+ + NADH + 3-Chloroallyl aldehyde | cytosol | 1.1.1.1 | - | -
cis-3-Chloro-2-propene-1-ol:NAD+ oxidoreductase | NAD + cis-3-Chloro-2-propene-1-ol <-> H+ + NADH + cis-3-Chloroallyl aldehyde | cytosol | 1.1.1.1 | - | -